Nucleotide Metabolism in Enterococcus casseliflavus EC20
Subsystem of EMBL GEMs Enterococcus casseliflavus EC20, a genome-scale metabolic model of Enterococcus casseliflavus EC20. It holds 4 reactions and 4 genes.
The model file names no subsystems; reactions are grouped by the subsystem or pathway that their identifiers have in BiGG, VMH, KEGG or MetaCyc, so a group may be only a fragment of its pathway.

1. Adenylate kinase (Inorganic triphosphate) (ADK2), EC 2.7.4.3
   AMP + Inorganic triphosphate <-> ADP + Diphosphate  (cytosol)
   Genes: P0G38_RS15845 [WP_005227100_1]

2. CMP deaminase (CMPDAi), EC 3.5.4.12
   CMP + H+ + H2O -> Ammonium + UMP  (cytosol)
   Genes: WP_005230159.1

3. CTP synthase  NH3 (CTPS1), EC 6.3.4.2
   ATP + Ammonium + UTP -> ADP + CTP + 2 H+ + Phosphate  (cytosol)
   Genes: P0G38_RS02980 [WP_005228290_1]

4. 5-Methylcytosine aminohydrolase (MCSNAH), EC 3.5.4.1
   H+ + H2O + 5-Methylcytosine <-> Ammonium + Thymine  (cytosol)
   Genes: WP_015509027.1